One subsystem of AGORA2 Actinobacillus pleuropneumoniae serovar 2 str S1536, a genome-scale metabolic model of Actinobacillus pleuropneumoniae serovar 2 str S1536, version 2.01: 4 reactions and 9 genes.

- ATP + L-cysteine + 1-deoxy-D-xylulose 5-phosphate + L-tyrosine -> 4-Hydroxy-benzyl alcohol + 4-Methyl-5-(2-phosphoethyl)-thiazole + L-alanine + AMP + Carbon dioxide + Water + proton + Diphosphate in the cytosol. thiazole phosphate synthesis, encoded by unknown gene and (APPSER2_RS02395 or APPSER2_RS02390) and unknown genes and WP_005601596.1 and APPSER2_RS02400.
- ATP + Thiamin -> ADP + proton + Thiamin monophosphate in the cytosol. thiamine kinase (EC 2.7.1.89), encoded by APPSER2_RS00500.
- ATP + Thiamin monophosphate -> ADP + Thiamine diphosphate in the cytosol. thiamine-phosphate kinase (EC 2.7.4.16), encoded by APPSER2_RS00890 or WP_005618774.1.
- Water + Thiamin -> 4-Amino-5-hydroxymethyl-2-methylpyrimidine + 4-Methyl-5-(2-hydroxyethyl)-thiazole + proton in the cytosol. thiaminase (EC 3.5.99.2), encoded by WP_005602606.1 or APPSER2_RS08835.

Genes: APPSER2_RS02395, APPSER2_RS02390, WP_005601596.1, APPSER2_RS02400, APPSER2_RS00500, WP_005602606.1, APPSER2_RS08835, APPSER2_RS00890, WP_005618774.1

Subsystem: Thiamine metabolism